Beta oxidation of unsaturated fatty acids (n-7) (peroxisomal) in Homo sapiens
Subsystem of ecModel (SysBioChalmers/EnzymeConstrained_humanModels), a genome-scale metabolic model of Homo sapiens. It holds 12 reactions and 9 genes.

- (13Z)-eicosenoyl-CoA + O2 => pmet_HMR_3356 in the peroxisome. (arm), encoded by ACOX3 or ACOX1.
- 12.8601 prot_O15254 [extracellular] + pmet_HMR_3356 [peroxisome] => H2O2 [peroxisome] + trans,cis-2,13-eicosadienoyl-CoA [peroxisome]. (No1), encoded by ACOX3.
- H2O [peroxisome] + trans,cis-2,13-eicosadienoyl-CoA [peroxisome] + 1.5288e-07 prot_P40939 [extracellular] + 1.5288e-07 prot_Q08426 [extracellular] + 1.5288e-07 prot_O75521 [extracellular] + 1.5288e-07 prot_P42126 [extracellular] => 3(S)-hydroxy-13-cis-eicosenoyl-CoA [peroxisome]. (No1), encoded by HADHA and EHHADH and ECI1 and ECI2.
- 3(S)-hydroxy-13-cis-eicosenoyl-CoA [peroxisome] + NAD+ [peroxisome] + 1.5288e-07 prot_Q08426 [extracellular] + 1.5288e-07 prot_P09110 [extracellular] + 1.5288e-07 prot_P51659 [extracellular] => 3-oxo-13-cis-eicosenoyl-CoA [peroxisome] + H+ [peroxisome] + NADH [peroxisome]. (No1), encoded by ACAA1 and EHHADH and HSD17B4.
- 3-oxo-13-cis-eicosenoyl-CoA [peroxisome] + CoA [peroxisome] + 1.8769e-05 prot_P09110 [extracellular] + 1.8769e-05 prot_Q9ULV0 [extracellular] => acetyl-CoA [peroxisome] + cis-vaccenoyl-CoA [peroxisome]. (No1), encoded by ACAA1 and MYO5B.
- cis-vaccenoyl-CoA + O2 => pmet_HMR_3360 in the peroxisome. (arm), encoded by ACOX3 or ACOX1.
- 12.8601 prot_O15254 [extracellular] + pmet_HMR_3360 [peroxisome] => H2O2 [peroxisome] + trans,cis-octadeca-2,11-dienoyl-CoA [peroxisome]. (No1), encoded by ACOX3.
- H2O [peroxisome] + trans,cis-octadeca-2,11-dienoyl-CoA [peroxisome] + 1.5288e-07 prot_P40939 [extracellular] + 1.5288e-07 prot_Q08426 [extracellular] + 1.5288e-07 prot_O75521 [extracellular] + 1.5288e-07 prot_P42126 [extracellular] => (S)-3-hydroxy-11-cis-octadecenoyl-CoA [peroxisome]. (No1), encoded by HADHA and EHHADH and ECI1 and ECI2.
- (S)-3-hydroxy-11-cis-octadecenoyl-CoA [peroxisome] + NAD+ [peroxisome] + 1.5288e-07 prot_Q08426 [extracellular] + 1.5288e-07 prot_P09110 [extracellular] + 1.5288e-07 prot_P51659 [extracellular] => 3-oxo-11-cis-octadecenoyl-CoA [peroxisome] + H+ [peroxisome] + NADH [peroxisome]. (No1), encoded by ACAA1 and EHHADH and HSD17B4.
- 3-oxo-11-cis-octadecenoyl-CoA [peroxisome] + CoA [peroxisome] + 1.8769e-05 prot_P09110 [extracellular] + 1.8769e-05 prot_Q9ULV0 [extracellular] => acetyl-CoA [peroxisome] + palmitoleoyl-CoA [peroxisome]. (No1), encoded by ACAA1 and MYO5B.
- 12.8601 prot_Q15067 [extracellular] + pmet_HMR_3360 [peroxisome] => H2O2 [peroxisome] + trans,cis-octadeca-2,11-dienoyl-CoA [peroxisome]. (No2), encoded by ACOX1.
- 12.8601 prot_Q15067 [extracellular] + pmet_HMR_3356 [peroxisome] => H2O2 [peroxisome] + trans,cis-2,13-eicosadienoyl-CoA [peroxisome]. (No2), encoded by ACOX1.